galactitol degradation in an organism or community that the file does not name
Subsystem of output_orthofinder_from_LF82 (PaulineGHG/aucomana), a genome-scale metabolic model of an organism or community that the file does not name. It holds 3 reactions and 4 genes.

1. Galactitol-1-phosphate 5-dehydrogenase (1.1.1.251-RXN)
   galactitol 1-phosphate + NAD+ <-> keto-D-tagatose 6-phosphate + NADH + H+  (cytosol)
   Genes: SF2151

2. tagatose 6-phosphate kinase gatZ (TAGAKIN-RXN)
   D-tagatofuranose 6-phosphate + ATP -> H+ + D-tagatofuranose 1,6-bisphosphate + ADP  (cytosol)
   Genes: (SF3167) or (SF2157)

3. Tagatose-1,6-bisphosphate aldolase gatY (TAGAALDOL-RXN)
   D-tagatofuranose 1,6-bisphosphate -> glycerone phosphate + D-glyceraldehyde 3-phosphate  (cytosol)
   Genes: SF2158

Genes: SF2151, SF2158, SF3167, SF2157